Pathway: Metabolic pathways - Dictyoglomus turgidum (part 1 of 5)
KEGG pathway dtu01100
Organism: Dictyoglomus turgidum (Prokaryotes > Bacteria > Dictyoglomota > Dictyoglomus)
Genes are placed on KEGG's reference pathway by orthology. The organism may not use every step.
Only part of this genome's gene assignments is listed here.
Class: Pathway map

[Fatty acid biosynthesis, elongation (module M00083, complete in this genome)]
(1) Acetyl-[acyl-carrier protein] + Malonyl-[acyl-carrier protein] <=> Acetoacetyl-[acp]. Acetyl-[acyl-carrier protein] + Malonyl-[acyl-carrier protein] <=> Acetoacetyl-[acp] + CO2 + Acyl-carrier protein (R04355, EC 2.3.1.179). Catalysed by 3-oxoacyl-[acyl-carrier-protein] synthase II: Dtur_0945.
(2) Acetoacetyl-[acp] <=> (3R)-3-Hydroxybutanoyl-[acyl-carrier protein]. (3R)-3-Hydroxybutanoyl-[acyl-carrier protein] + NADP+ <=> Acetoacetyl-[acp] + NADPH + H+ (R04533, EC 1.1.1.100). Catalysed by 3-oxoacyl-[acyl-carrier protein] reductase: Dtur_0943.
(3) (3R)-3-Hydroxybutanoyl-[acyl-carrier protein] <=> But-2-enoyl-[acyl-carrier protein]. (3R)-3-Hydroxybutanoyl-[acyl-carrier protein] <=> But-2-enoyl-[acyl-carrier protein] + H2O (R04428, EC 4.2.1.59). Catalysed by 3-hydroxyacyl-[acyl-carrier-protein] dehydratase: Dtur_0821.
(4) But-2-enoyl-[acyl-carrier protein] <=> Butyryl-[acp]. Butyryl-[acp] + NAD+ <=> But-2-enoyl-[acyl-carrier protein] + NADH + H+ (R04429, EC 1.3.1.9). Catalysed by enoyl-[acyl-carrier protein] reductase I: Dtur_0407. Alternatively: Butyryl-[acp] + NADP+ <=> But-2-enoyl-[acyl-carrier protein] + NADPH + H+ (R04430, EC 1.3.1.10). Catalysed by enoyl-[acyl-carrier protein] reductase I: Dtur_0407.
(5) Butyryl-[acp] + Malonyl-[acyl-carrier protein] <=> 3-Oxohexanoyl-[acp]. Butyryl-[acp] + Malonyl-[acyl-carrier protein] <=> 3-Oxohexanoyl-[acp] + CO2 + Acyl-carrier protein (R04952, EC 2.3.1.179). Catalysed by 3-oxoacyl-[acyl-carrier-protein] synthase II: Dtur_0945.
(6) 3-Oxohexanoyl-[acp] <=> (3R)-3-Hydroxyhexanoyl-[acyl-carrier protein]. (3R)-3-Hydroxyhexanoyl-[acyl-carrier protein] + NADP+ <=> 3-Oxohexanoyl-[acp] + NADPH + H+ (R04953, EC 1.1.1.100). Catalysed by 3-oxoacyl-[acyl-carrier protein] reductase: Dtur_0943.
(7) (3R)-3-Hydroxyhexanoyl-[acyl-carrier protein] <=> trans-Hex-2-enoyl-[acp]. (3R)-3-Hydroxyhexanoyl-[acyl-carrier protein] <=> trans-Hex-2-enoyl-[acp] + H2O (R04954, EC 4.2.1.59). Catalysed by 3-hydroxyacyl-[acyl-carrier-protein] dehydratase: Dtur_0821.
(8) trans-Hex-2-enoyl-[acp] <=> Hexanoyl-[acp]. Hexanoyl-[acp] + NAD+ <=> trans-Hex-2-enoyl-[acp] + NADH + H+ (R04955, EC 1.3.1.9). Catalysed by enoyl-[acyl-carrier protein] reductase I: Dtur_0407. Alternatively: Hexanoyl-[acp] + NADP+ <=> trans-Hex-2-enoyl-[acp] + NADPH + H+ (R04956, EC 1.3.1.10). Catalysed by enoyl-[acyl-carrier protein] reductase I: Dtur_0407.
(9) Hexanoyl-[acp] + Malonyl-[acyl-carrier protein] <=> 3-Oxooctanoyl-[acp]. Hexanoyl-[acp] + Malonyl-[acyl-carrier protein] <=> 3-Oxooctanoyl-[acp] + CO2 + Acyl-carrier protein (R04957, EC 2.3.1.179). Catalysed by 3-oxoacyl-[acyl-carrier-protein] synthase II: Dtur_0945.
(10) 3-Oxooctanoyl-[acp] <=> (3R)-3-Hydroxyoctanoyl-[acyl-carrier protein]. (3R)-3-Hydroxyoctanoyl-[acyl-carrier protein] + NADP+ <=> 3-Oxooctanoyl-[acp] + NADPH + H+ (R04536, EC 1.1.1.100). Catalysed by 3-oxoacyl-[acyl-carrier protein] reductase: Dtur_0943.
(11) (3R)-3-Hydroxyoctanoyl-[acyl-carrier protein] <=> trans-Oct-2-enoyl-[acp]. (3R)-3-Hydroxyoctanoyl-[acyl-carrier protein] <=> trans-Oct-2-enoyl-[acp] + H2O (R04537, EC 4.2.1.59). Catalysed by 3-hydroxyacyl-[acyl-carrier-protein] dehydratase: Dtur_0821.
(12) trans-Oct-2-enoyl-[acp] <=> Octanoyl-[acp]. Octanoyl-[acp] + NAD+ <=> trans-Oct-2-enoyl-[acp] + NADH + H+ (R04958, EC 1.3.1.9). Catalysed by enoyl-[acyl-carrier protein] reductase I: Dtur_0407. Alternatively: Octanoyl-[acp] + NADP+ <=> trans-Oct-2-enoyl-[acp] + NADPH + H+ (R04959, EC 1.3.1.10). Catalysed by enoyl-[acyl-carrier protein] reductase I: Dtur_0407.
(13) Octanoyl-[acp] + Malonyl-[acyl-carrier protein] <=> 3-Oxodecanoyl-[acp]. Octanoyl-[acp] + Malonyl-[acyl-carrier protein] <=> 3-Oxodecanoyl-[acp] + CO2 + Acyl-carrier protein (R04960, EC 2.3.1.179). Catalysed by 3-oxoacyl-[acyl-carrier-protein] synthase II: Dtur_0945.
(14) 3-Oxodecanoyl-[acp] <=> (3R)-3-Hydroxydecanoyl-[acyl-carrier protein]. (3R)-3-Hydroxydecanoyl-[acyl-carrier protein] + NADP+ <=> 3-Oxodecanoyl-[acp] + NADPH (R04534, EC 1.1.1.100). Catalysed by 3-oxoacyl-[acyl-carrier protein] reductase: Dtur_0943.
(15) (3R)-3-Hydroxydecanoyl-[acyl-carrier protein] <=> trans-Dec-2-enoyl-[acp]. (3R)-3-Hydroxydecanoyl-[acyl-carrier protein] <=> trans-Dec-2-enoyl-[acp] + H2O (R04535, EC 4.2.1.59). Catalysed by 3-hydroxyacyl-[acyl-carrier-protein] dehydratase: Dtur_0821.
(16) trans-Dec-2-enoyl-[acp] <=> Decanoyl-[acp]. Decanoyl-[acp] + NAD+ <=> trans-Dec-2-enoyl-[acp] + NADH + H+ (R04961, EC 1.3.1.9). Catalysed by enoyl-[acyl-carrier protein] reductase I: Dtur_0407. Alternatively: Decanoyl-[acp] + NADP+ <=> trans-Dec-2-enoyl-[acp] + NADPH + H+ (R04962, EC 1.3.1.10). Catalysed by enoyl-[acyl-carrier protein] reductase I: Dtur_0407.
(17) Decanoyl-[acp] + Malonyl-[acyl-carrier protein] <=> 3-Oxododecanoyl-[acp]. Decanoyl-[acp] + Malonyl-[acyl-carrier protein] <=> 3-Oxododecanoyl-[acp] + CO2 + Acyl-carrier protein (R04963, EC 2.3.1.179). Catalysed by 3-oxoacyl-[acyl-carrier-protein] synthase II: Dtur_0945.
(18) 3-Oxododecanoyl-[acp] <=> (3R)-3-Hydroxydodecanoyl-[acyl-carrier protein]. (3R)-3-Hydroxydodecanoyl-[acyl-carrier protein] + NADP+ <=> 3-Oxododecanoyl-[acp] + NADPH + H+ (R04964, EC 1.1.1.100). Catalysed by 3-oxoacyl-[acyl-carrier protein] reductase: Dtur_0943.
(19) (3R)-3-Hydroxydodecanoyl-[acyl-carrier protein] <=> trans-Dodec-2-enoyl-[acp]. (3R)-3-Hydroxydodecanoyl-[acyl-carrier protein] <=> trans-Dodec-2-enoyl-[acp] + H2O (R04965, EC 4.2.1.59). Catalysed by 3-hydroxyacyl-[acyl-carrier-protein] dehydratase: Dtur_0821.
(20) trans-Dodec-2-enoyl-[acp] <=> Dodecanoyl-[acyl-carrier protein]. Dodecanoyl-[acyl-carrier protein] + NAD+ <=> trans-Dodec-2-enoyl-[acp] + NADH + H+ (R04724, EC 1.3.1.9). Catalysed by enoyl-[acyl-carrier protein] reductase I: Dtur_0407. Alternatively: Dodecanoyl-[acyl-carrier protein] + NADP+ <=> trans-Dodec-2-enoyl-[acp] + NADPH + H+ (R04725, EC 1.3.1.10). Catalysed by enoyl-[acyl-carrier protein] reductase I: Dtur_0407.
(21) Dodecanoyl-[acyl-carrier protein] + Malonyl-[acyl-carrier protein] <=> 3-Oxotetradecanoyl-[acp]. Dodecanoyl-[acyl-carrier protein] + Malonyl-[acyl-carrier protein] <=> 3-Oxotetradecanoyl-[acp] + CO2 + Acyl-carrier protein (R04726, EC 2.3.1.179). Catalysed by 3-oxoacyl-[acyl-carrier-protein] synthase II: Dtur_0945.
(22) 3-Oxotetradecanoyl-[acp] <=> (3R)-3-Hydroxytetradecanoyl-[acyl-carrier protein]. (3R)-3-Hydroxytetradecanoyl-[acyl-carrier protein] + NADP+ <=> 3-Oxotetradecanoyl-[acp] + NADPH + H+ (R04566, EC 1.1.1.100). Catalysed by 3-oxoacyl-[acyl-carrier protein] reductase: Dtur_0943.
(23) (3R)-3-Hydroxytetradecanoyl-[acyl-carrier protein] <=> trans-Tetradec-2-enoyl-[acp]. (3R)-3-Hydroxytetradecanoyl-[acyl-carrier protein] <=> trans-Tetradec-2-enoyl-[acp] + H2O (R04568, EC 4.2.1.59). Catalysed by 3-hydroxyacyl-[acyl-carrier-protein] dehydratase: Dtur_0821.
(24) trans-Tetradec-2-enoyl-[acp] <=> Tetradecanoyl-[acp]. Tetradecanoyl-[acp] + NAD+ <=> trans-Tetradec-2-enoyl-[acp] + NADH + H+ (R04966, EC 1.3.1.9). Catalysed by enoyl-[acyl-carrier protein] reductase I: Dtur_0407. Alternatively: Tetradecanoyl-[acp] + NADP+ <=> trans-Tetradec-2-enoyl-[acp] + NADPH + H+ (R04967, EC 1.3.1.10). Catalysed by enoyl-[acyl-carrier protein] reductase I: Dtur_0407.
(25) Tetradecanoyl-[acp] + Malonyl-[acyl-carrier protein] <=> 3-Oxohexadecanoyl-[acp]. Tetradecanoyl-[acp] + Malonyl-[acyl-carrier protein] <=> 3-Oxohexadecanoyl-[acp] + CO2 + Acyl-carrier protein (R04968, EC 2.3.1.179). Catalysed by 3-oxoacyl-[acyl-carrier-protein] synthase II: Dtur_0945.
(26) 3-Oxohexadecanoyl-[acp] <=> (3R)-3-Hydroxypalmitoyl-[acyl-carrier protein]. (3R)-3-Hydroxypalmitoyl-[acyl-carrier protein] + NADP+ <=> 3-Oxohexadecanoyl-[acp] + NADPH + H+ (R04543, EC 1.1.1.100). Catalysed by 3-oxoacyl-[acyl-carrier protein] reductase: Dtur_0943.
(27) (3R)-3-Hydroxypalmitoyl-[acyl-carrier protein] <=> trans-Hexadec-2-enoyl-[acp]. (3R)-3-Hydroxypalmitoyl-[acyl-carrier protein] <=> trans-Hexadec-2-enoyl-[acp] + H2O (R04544, EC 4.2.1.59). Catalysed by 3-hydroxyacyl-[acyl-carrier-protein] dehydratase: Dtur_0821.
(28) trans-Hexadec-2-enoyl-[acp] <=> Hexadecanoyl-[acp]. Hexadecanoyl-[acp] + NAD+ <=> trans-Hexadec-2-enoyl-[acp] + NADH + H+ (R04969, EC 1.3.1.9). Catalysed by enoyl-[acyl-carrier protein] reductase I: Dtur_0407. Alternatively: Hexadecanoyl-[acp] + NADP+ <=> trans-Hexadec-2-enoyl-[acp] + NADPH + H+ (R04970, EC 1.3.1.10). Catalysed by enoyl-[acyl-carrier protein] reductase I: Dtur_0407.

[Valine/isoleucine biosynthesis, pyruvate => valine / 2-oxobutanoate => isoleucine (module M00019, complete in this genome)]
(1) Pyruvate <=> (S)-2-Acetolactate. (S)-2-Acetolactate + CO2 <=> 2 Pyruvate (R00226, EC 2.2.1.6). Catalysed by acetolactate synthase I/II/III large subunit: Dtur_1187; acetolactate synthase I/III small subunit: Dtur_1188.
(2) (S)-2-Acetolactate <=> 3-Hydroxy-3-methyl-2-oxobutanoic acid (R05071, EC 1.1.1.86). Catalysed by ketol-acid reductoisomerase: Dtur_1189.
(3) 3-Hydroxy-3-methyl-2-oxobutanoic acid => (R)-2,3-Dihydroxy-3-methylbutanoate. (R)-2,3-Dihydroxy-3-methylbutanoate + NADP+ <=> 3-Hydroxy-3-methyl-2-oxobutanoic acid + NADPH + H+ (R04440, EC 1.1.1.86). Catalysed by ketol-acid reductoisomerase: Dtur_1189.
* Alternative to steps 2-3: (S)-2-Acetolactate => (R)-2,3-Dihydroxy-3-methylbutanoate. (R)-2,3-Dihydroxy-3-methylbutanoate + NADP+ <=> (S)-2-Acetolactate + NADPH + H+ (R04439, EC 1.1.1.86). Catalysed by ketol-acid reductoisomerase: Dtur_1189.
(4) (R)-2,3-Dihydroxy-3-methylbutanoate <=> 3-Methyl-2-oxobutanoic acid. (R)-2,3-Dihydroxy-3-methylbutanoate <=> 3-Methyl-2-oxobutanoic acid + H2O (R04441, EC 4.2.1.9). Catalysed by dihydroxy-acid dehydratase: Dtur_1755.
(5) 3-Methyl-2-oxobutanoic acid <=> L-Valine. L-Valine + 2-Oxoglutarate <=> 3-Methyl-2-oxobutanoic acid + L-Glutamate (R01214, EC 2.6.1.42). Catalysed by branched-chain amino acid aminotransferase: Dtur_1364.
(6) New starting compound: 2-Oxobutanoate <=> (S)-2-Aceto-2-hydroxybutanoate. Pyruvate + 2-Oxobutanoate <=> (S)-2-Aceto-2-hydroxybutanoate + CO2 (R08648, EC 2.2.1.6). Catalysed by acetolactate synthase I/II/III large subunit: Dtur_1187; acetolactate synthase I/III small subunit: Dtur_1188.
(7) (S)-2-Aceto-2-hydroxybutanoate <=> (R)-3-Hydroxy-3-methyl-2-oxopentanoate (R05069, EC 1.1.1.86). Catalysed by ketol-acid reductoisomerase: Dtur_1189.
(8) (R)-3-Hydroxy-3-methyl-2-oxopentanoate => (R)-2,3-Dihydroxy-3-methylpentanoate. (R)-2,3-Dihydroxy-3-methylpentanoate + NADP+ <=> (R)-3-Hydroxy-3-methyl-2-oxopentanoate + NADPH + H+ (R05068, EC 1.1.1.86). Catalysed by ketol-acid reductoisomerase: Dtur_1189.
(9) (R)-2,3-Dihydroxy-3-methylpentanoate <=> (S)-3-Methyl-2-oxopentanoic acid. (R)-2,3-Dihydroxy-3-methylpentanoate <=> (S)-3-Methyl-2-oxopentanoic acid + H2O (R05070, EC 4.2.1.9). Catalysed by dihydroxy-acid dehydratase: Dtur_1755.
(10) (S)-3-Methyl-2-oxopentanoic acid <=> L-Isoleucine. L-Isoleucine + 2-Oxoglutarate <=> (S)-3-Methyl-2-oxopentanoic acid + L-Glutamate (R02199, EC 2.6.1.42). Catalysed by branched-chain amino acid aminotransferase: Dtur_1364.

[Histidine biosynthesis, PRPP => histidine (module M00026, complete in this genome)]
(1) 5-Phospho-alpha-D-ribose 1-diphosphate <=> 1-(5-Phospho-D-ribosyl)-ATP. 1-(5-Phospho-D-ribosyl)-ATP + Diphosphate <=> ATP + 5-Phospho-alpha-D-ribose 1-diphosphate (R01071, EC 2.4.2.17). Catalysed by ATP phosphoribosyltransferase: Dtur_1120; ATP phosphoribosyltransferase regulatory subunit: Dtur_1119.
(2) 1-(5-Phospho-D-ribosyl)-ATP <=> Phosphoribosyl-AMP. 1-(5-Phospho-D-ribosyl)-ATP + H2O <=> Phosphoribosyl-AMP + Diphosphate (R04035, EC 3.6.1.31). Catalysed by phosphoribosyl-AMP cyclohydrolase / phosphoribosyl-ATP pyrophosphohydrolase: Dtur_1127.
(3) Phosphoribosyl-AMP <=> 5-(5-Phospho-D-ribosylaminoformimino)-1-(5-phosphoribosyl)-imidazole-4-carboxamide. Phosphoribosyl-AMP + H2O <=> 5-(5-Phospho-D-ribosylaminoformimino)-1-(5-phosphoribosyl)-imidazole-4-carboxamide (R04037, EC 3.5.4.19). Catalysed by phosphoribosyl-AMP cyclohydrolase / phosphoribosyl-ATP pyrophosphohydrolase: Dtur_1127.
(4) 5-(5-Phospho-D-ribosylaminoformimino)-1-(5-phosphoribosyl)-imidazole-4-carboxamide <=> N-(5'-Phospho-D-1'-ribulosylformimino)-5-amino-1-(5''-phospho-D-ribosyl)-4-imidazolecarboxamide (R04640, EC 5.3.1.16). Catalysed by phosphoribosylformimino-5-aminoimidazole carboxamide ribotide isomerase: Dtur_1125.
(5) N-(5'-Phospho-D-1'-ribulosylformimino)-5-amino-1-(5''-phospho-D-ribosyl)-4-imidazolecarboxamide <=> D-erythro-1-(Imidazol-4-yl)glycerol 3-phosphate. N-(5'-Phospho-D-1'-ribulosylformimino)-5-amino-1-(5''-phospho-D-ribosyl)-4-imidazolecarboxamide + L-Glutamine <=> D-erythro-1-(Imidazol-4-yl)glycerol 3-phosphate + 1-(5'-Phosphoribosyl)-5-amino-4-imidazolecarboxamide + L-Glutamate (R04558, EC 4.3.2.10). Catalysed by imidazole glycerol-phosphate synthase subunit HisF: Dtur_1126; imidazole glycerol-phosphate synthase subunit HisH: Dtur_1124.
(6) D-erythro-1-(Imidazol-4-yl)glycerol 3-phosphate <=> 3-(Imidazol-4-yl)-2-oxopropyl phosphate. D-erythro-1-(Imidazol-4-yl)glycerol 3-phosphate <=> 3-(Imidazol-4-yl)-2-oxopropyl phosphate + H2O (R03457, EC 4.2.1.19). Catalysed by imidazoleglycerol-phosphate dehydratase: Dtur_1123.
(7) 3-(Imidazol-4-yl)-2-oxopropyl phosphate <=> L-Histidinol phosphate. L-Histidinol phosphate + 2-Oxoglutarate <=> 3-(Imidazol-4-yl)-2-oxopropyl phosphate + L-Glutamate (R03243, EC 2.6.1.9). Catalysed by histidinol-phosphate aminotransferase: Dtur_1122.
(8) L-Histidinol phosphate <=> L-Histidinol. L-Histidinol phosphate + H2O <=> L-Histidinol + Orthophosphate (R03013, EC 3.1.3.15). Catalysed by histidinol-phosphatase (PHP family): Dtur_0185.
(9) L-Histidinol <=> L-Histidinal. L-Histidinol + NAD+ <=> L-Histidinal + NADH + H+ (R03012, EC 1.1.1.23). Catalysed by histidinol dehydrogenase: Dtur_1121.
(10) L-Histidinal <=> L-Histidine. L-Histidinal + H2O + NAD+ <=> L-Histidine + NADH + H+ (R01163, EC 1.1.1.23). Catalysed by histidinol dehydrogenase: Dtur_1121.

[Glycolysis (Embden-Meyerhof pathway), glucose => pyruvate (module M00001, complete in this genome)]
(1) alpha-D-Glucose <=> alpha-D-Glucose 6-phosphate. ATP + alpha-D-Glucose <=> ADP + alpha-D-Glucose 6-phosphate (R01786, EC 2.7.1.2). Catalysed by glucokinase: Dtur_0887, Dtur_1116.
(2) alpha-D-Glucose 6-phosphate <=> D-Fructose 6-phosphate (R13199, EC 5.3.1.9). Catalysed by glucose/mannose-6-phosphate isomerase: Dtur_1271.
(3) D-Fructose 6-phosphate <=> D-Fructose 1,6-bisphosphate. ATP + D-Fructose 6-phosphate <=> ADP + D-Fructose 1,6-bisphosphate (R00756, EC 2.7.1.11). Catalysed by 6-phosphofructokinase 1: Dtur_1388; ATP-dependent phosphofructokinase / diphosphate-dependent phosphofructokinase: Dtur_1385.
(4) D-Fructose 1,6-bisphosphate <=> Glycerone phosphate + D-Glyceraldehyde 3-phosphate (R01068, EC 4.1.2.13). Catalysed by fructose-bisphosphate aldolase, class II: Dtur_0035.
(5) Glycerone phosphate <=> D-Glyceraldehyde 3-phosphate. D-Glyceraldehyde 3-phosphate <=> Glycerone phosphate (R01015, EC 5.3.1.1). Catalysed by triosephosphate isomerase (TIM): Dtur_1133.
(6) D-Glyceraldehyde 3-phosphate <=> 3-Phospho-D-glyceroyl phosphate. D-Glyceraldehyde 3-phosphate + Orthophosphate + NAD+ <=> 3-Phospho-D-glyceroyl phosphate + NADH + H+ (R01061, EC 1.2.1.12). Catalysed by glyceraldehyde 3-phosphate dehydrogenase (phosphorylating): Dtur_1562.
(7) 3-Phospho-D-glyceroyl phosphate <=> 3-Phospho-D-glycerate. ATP + 3-Phospho-D-glycerate <=> ADP + 3-Phospho-D-glyceroyl phosphate (R01512, EC 2.7.2.3). Catalysed by phosphoglycerate kinase: Dtur_1131.
(8) 3-Phospho-D-glycerate <=> 2-Phospho-D-glycerate. 2-Phospho-D-glycerate <=> 3-Phospho-D-glycerate (R01518, EC 5.4.2.12). Catalysed by 2,3-bisphosphoglycerate-independent phosphoglycerate mutase: Dtur_0007.
(9) 2-Phospho-D-glycerate <=> Phosphoenolpyruvate. 2-Phospho-D-glycerate <=> Phosphoenolpyruvate + H2O (R00658, EC 4.2.1.11). Catalysed by enolase 1/2/3: Dtur_1424.
(10) Phosphoenolpyruvate <=> Pyruvate. ATP + Pyruvate <=> ADP + Phosphoenolpyruvate (R00200, EC 2.7.1.40). Catalysed by pyruvate kinase: Dtur_1796.

[Lysine biosynthesis, DAP aminotransferase pathway, aspartate => lysine (module M00527, complete in this genome)]
(1) L-Aspartate <=> 4-Phospho-L-aspartate. ATP + L-Aspartate <=> ADP + 4-Phospho-L-aspartate (R00480, EC 2.7.2.4). Catalysed by aspartate kinase: Dtur_1370.
(2) 4-Phospho-L-aspartate <=> L-Aspartate 4-semialdehyde. L-Aspartate 4-semialdehyde + Orthophosphate + NADP+ <=> 4-Phospho-L-aspartate + NADPH + H+ (R02291, EC 1.2.1.11). Catalysed by aspartate-semialdehyde dehydrogenase: Dtur_1369.
(3) L-Aspartate 4-semialdehyde <=> (2S,4S)-4-Hydroxy-2,3,4,5-tetrahydrodipicolinate. L-Aspartate 4-semialdehyde + Pyruvate <=> (2S,4S)-4-Hydroxy-2,3,4,5-tetrahydrodipicolinate + H2O (R10147, EC 4.3.3.7). Catalysed by 4-hydroxy-tetrahydrodipicolinate synthase: Dtur_1149.
(4) (2S,4S)-4-Hydroxy-2,3,4,5-tetrahydrodipicolinate <=> 2,3,4,5-Tetrahydrodipicolinate. 2,3,4,5-Tetrahydrodipicolinate + NAD+ + H2O <=> (2S,4S)-4-Hydroxy-2,3,4,5-tetrahydrodipicolinate + NADH + H+ (R04198, EC 1.17.1.8). Catalysed by 4-hydroxy-tetrahydrodipicolinate reductase: Dtur_1148. Alternatively: 2,3,4,5-Tetrahydrodipicolinate + NADP+ + H2O <=> (2S,4S)-4-Hydroxy-2,3,4,5-tetrahydrodipicolinate + NADPH + H+ (R04199, EC 1.17.1.8). Catalysed by 4-hydroxy-tetrahydrodipicolinate reductase: Dtur_1148.
(5) 2,3,4,5-Tetrahydrodipicolinate <=> LL-2,6-Diaminoheptanedioate. LL-2,6-Diaminoheptanedioate + 2-Oxoglutarate <=> 2,3,4,5-Tetrahydrodipicolinate + L-Glutamate + H2O (R07613, EC 2.6.1.83). Catalysed by LL-diaminopimelate aminotransferase: Dtur_1080.
(6) LL-2,6-Diaminoheptanedioate <=> meso-2,6-Diaminoheptanedioate (R02735, EC 5.1.1.7). Catalysed by diaminopimelate epimerase: Dtur_0778.
(7) meso-2,6-Diaminoheptanedioate <=> L-Lysine. meso-2,6-Diaminoheptanedioate <=> L-Lysine + CO2 (R00451, EC 4.1.1.20). Catalysed by diaminopimelate decarboxylase: Dtur_1365.

[UDP-MurNAc biosynthesis, Fru-6P => UDP-MurNAc (module M00995, complete in this genome)]
(1) D-Fructose 6-phosphate <=> D-Glucosamine 6-phosphate. L-Glutamine + D-Fructose 6-phosphate <=> L-Glutamate + D-Glucosamine 6-phosphate (R00768, EC 2.6.1.16). Catalysed by glutamine---fructose-6-phosphate transaminase (isomerizing): Dtur_0379, Dtur_1020, Dtur_1620.
(2) D-Glucosamine 6-phosphate <=> alpha-D-Glucosamine 1-phosphate. alpha-D-Glucosamine 1-phosphate <=> D-Glucosamine 6-phosphate (R02060, EC 5.4.2.10). Catalysed by phosphoglucosamine mutase: Dtur_1019.
(3) alpha-D-Glucosamine 1-phosphate <=> N-Acetyl-alpha-D-glucosamine 1-phosphate. Acetyl-CoA + alpha-D-Glucosamine 1-phosphate <=> CoA + N-Acetyl-alpha-D-glucosamine 1-phosphate (R05332, EC 2.3.1.157). Catalysed by bifunctional UDP-N-acetylglucosamine pyrophosphorylase / glucosamine-1-phosphate N-acetyltransferase: Dtur_0782, Dtur_1633.
(4) N-Acetyl-alpha-D-glucosamine 1-phosphate <=> UDP-N-acetyl-alpha-D-glucosamine. UTP + N-Acetyl-alpha-D-glucosamine 1-phosphate <=> Diphosphate + UDP-N-acetyl-alpha-D-glucosamine (R00416, EC 2.7.7.23). Catalysed by bifunctional UDP-N-acetylglucosamine pyrophosphorylase / glucosamine-1-phosphate N-acetyltransferase: Dtur_0782, Dtur_1633.
(5) UDP-N-acetyl-alpha-D-glucosamine <=> UDP-N-acetyl-3-(1-carboxyvinyl)-D-glucosamine. Phosphoenolpyruvate + UDP-N-acetyl-alpha-D-glucosamine <=> UDP-N-acetyl-3-(1-carboxyvinyl)-D-glucosamine + Orthophosphate (R00660, EC 2.5.1.7). Catalysed by UDP-N-acetylglucosamine 1-carboxyvinyltransferase: Dtur_0812.
(6) UDP-N-acetyl-3-(1-carboxyvinyl)-D-glucosamine <=> UDP-N-acetylmuramate. UDP-N-acetylmuramate + NAD+ <=> UDP-N-acetyl-3-(1-carboxyvinyl)-D-glucosamine + NADH + H+ (R03191, EC 1.3.1.98). Catalysed by UDP-N-acetylmuramate dehydrogenase: Dtur_1245. Alternatively: UDP-N-acetylmuramate + NADP+ <=> UDP-N-acetyl-3-(1-carboxyvinyl)-D-glucosamine + NADPH + H+ (R03192, EC 1.3.1.98). Catalysed by UDP-N-acetylmuramate dehydrogenase: Dtur_1245.

[Tryptophan biosynthesis, chorismate => tryptophan (module M00023, complete in this genome)]
(1) Chorismate <=> Anthranilate. Chorismate + Ammonia <=> Anthranilate + Pyruvate + H2O (R00985, EC 4.1.3.27). Catalysed by anthranilate synthase component I: Dtur_0690; anthranilate synthase component II: Dtur_0691. Alternatively: Chorismate + L-Glutamine <=> Anthranilate + Pyruvate + L-Glutamate (R00986, EC 4.1.3.27). Catalysed by anthranilate synthase component I: Dtur_0690; anthranilate synthase component II: Dtur_0691.
(2) Anthranilate <=> N-(5-Phospho-D-ribosyl)anthranilate. N-(5-Phospho-D-ribosyl)anthranilate + Diphosphate <=> Anthranilate + 5-Phospho-alpha-D-ribose 1-diphosphate (R01073, EC 2.4.2.18). Catalysed by anthranilate phosphoribosyltransferase: Dtur_0692.
(3) N-(5-Phospho-D-ribosyl)anthranilate <=> 1-(2-Carboxyphenylamino)-1-deoxy-D-ribulose 5-phosphate (R03509, EC 5.3.1.24). Catalysed by phosphoribosylanthranilate isomerase: Dtur_0694; indole-3-glycerol phosphate synthase / phosphoribosylanthranilate isomerase: Dtur_0693.
(4) 1-(2-Carboxyphenylamino)-1-deoxy-D-ribulose 5-phosphate <=> Indoleglycerol phosphate. 1-(2-Carboxyphenylamino)-1-deoxy-D-ribulose 5-phosphate <=> Indoleglycerol phosphate + CO2 + H2O (R03508, EC 4.1.1.48). Catalysed by indole-3-glycerol phosphate synthase / phosphoribosylanthranilate isomerase: Dtur_0693.
(5) Indoleglycerol phosphate <=> L-Tryptophan. L-Serine + Indoleglycerol phosphate <=> L-Tryptophan + D-Glyceraldehyde 3-phosphate + H2O (R02722, EC 4.2.1.20). Catalysed by tryptophan synthase alpha chain: Dtur_0696; tryptophan synthase beta chain: Dtur_0695; tryptophan synthase beta chain: Dtur_1259.

[Threonine biosynthesis, aspartate => homoserine => threonine (module M00018, complete in this genome)]
(1) L-Aspartate <=> 4-Phospho-L-aspartate. Reaction R00480 (Dtur_1370), as in step 1 of module M00527.
(2) 4-Phospho-L-aspartate <=> L-Aspartate 4-semialdehyde. Reaction R02291 (Dtur_1369), as in step 2 of module M00527.
(3) L-Aspartate 4-semialdehyde <=> L-Homoserine. L-Homoserine + NAD+ <=> L-Aspartate 4-semialdehyde + NADH + H+ (R01773, EC 1.1.1.3). Catalysed by homoserine dehydrogenase: Dtur_1366. Alternatively: L-Homoserine + NADP+ <=> L-Aspartate 4-semialdehyde + NADPH + H+ (R01775, EC 1.1.1.3). Catalysed by homoserine dehydrogenase: Dtur_1366.
(4) L-Homoserine <=> O-Phospho-L-homoserine. ATP + L-Homoserine <=> ADP + O-Phospho-L-homoserine (R01771, EC 2.7.1.39). Catalysed by homoserine kinase: Dtur_1368.
(5) O-Phospho-L-homoserine <=> L-Threonine. O-Phospho-L-homoserine + H2O <=> L-Threonine + Orthophosphate (R01466, EC 4.2.3.1). Catalysed by threonine synthase: Dtur_1367.

[Ornithine biosynthesis, glutamate => ornithine (module M00028, complete in this genome)]
(1) L-Glutamate <=> N-Acetyl-L-glutamate. Acetyl-CoA + L-Glutamate <=> CoA + N-Acetyl-L-glutamate (R00259, EC 2.3.1.1). Catalysed by amino-acid N-acetyltransferase: Dtur_0949; glutamate N-acetyltransferase / amino-acid N-acetyltransferase: Dtur_1785.
(2) N-Acetyl-L-glutamate <=> N-Acetyl-L-glutamate 5-phosphate. ATP + N-Acetyl-L-glutamate <=> ADP + N-Acetyl-L-glutamate 5-phosphate (R02649, EC 2.7.2.8). Catalysed by acetylglutamate kinase: Dtur_1355.
(3) N-Acetyl-L-glutamate 5-phosphate <=> N-Acetyl-L-glutamate 5-semialdehyde. N-Acetyl-L-glutamate 5-semialdehyde + Orthophosphate + NADP+ <=> N-Acetyl-L-glutamate 5-phosphate + NADPH + H+ (R03443, EC 1.2.1.38). Catalysed by N-acetyl-gamma-glutamyl-phosphate reductase: Dtur_1786.
(4) N-Acetyl-L-glutamate 5-semialdehyde <=> N-Acetylornithine. N-Acetylornithine + 2-Oxoglutarate <=> N-Acetyl-L-glutamate 5-semialdehyde + L-Glutamate (R02283, EC 2.6.1.11). Catalysed by acetylornithine/N-succinyldiaminopimelate aminotransferase: Dtur_1784.
(5) N-Acetylornithine <=> L-Ornithine. N-Acetylornithine + L-Glutamate <=> L-Ornithine + N-Acetyl-L-glutamate (R02282, EC 2.3.1.35). Catalysed by glutamate N-acetyltransferase / amino-acid N-acetyltransferase: Dtur_1785.

[NAD biosynthesis, aspartate => quinolinate => NAD (module M00115, complete in this genome)]
(1) L-Aspartate <=> Iminoaspartate. L-Aspartate + Oxygen <=> Iminoaspartate + Hydrogen peroxide (R00481, EC 1.4.3.16). Catalysed by L-aspartate oxidase: Dtur_0753.
(2) Iminoaspartate <=> Quinolinate. Quinolinate + 2 H2O + Orthophosphate <=> Iminoaspartate + Glycerone phosphate (R04292, EC 2.5.1.72). Catalysed by quinolinate synthase: Dtur_0754.
(3) Quinolinate <=> Nicotinate D-ribonucleotide. Nicotinate D-ribonucleotide + Diphosphate + CO2 <=> Quinolinate + 5-Phospho-alpha-D-ribose 1-diphosphate (R03348, EC 2.4.2.19). Catalysed by nicotinate-nucleotide pyrophosphorylase (carboxylating): Dtur_0752.
(4) Nicotinate D-ribonucleotide <=> Deamino-NAD+. ATP + Nicotinate D-ribonucleotide <=> Diphosphate + Deamino-NAD+ (R03005, EC 2.7.7.18). Catalysed by nicotinate-nucleotide adenylyltransferase: Dtur_1278.
(5) Deamino-NAD+ <=> NAD+. ATP + Deamino-NAD+ + L-Glutamine + H2O <=> AMP + Diphosphate + NAD+ + L-Glutamate (R00257, EC 6.3.5.1). Catalysed by NAD+ synthase (glutamine-hydrolysing): Dtur_0182.

[Pentose phosphate pathway, non-oxidative phase, fructose-6P => ribose-5P (module M00007, complete in this genome)]
(1) D-Fructose 6-phosphate + D-Glyceraldehyde 3-phosphate <=> D-Erythrose 4-phosphate + D-Xylulose 5-phosphate (R01067, EC 2.2.1.1). Catalysed by transketolase: Dtur_0183.
(2) D-Erythrose 4-phosphate + D-Fructose 6-phosphate <=> Sedoheptulose 7-phosphate + D-Glyceraldehyde 3-phosphate. Sedoheptulose 7-phosphate + D-Glyceraldehyde 3-phosphate <=> D-Erythrose 4-phosphate + D-Fructose 6-phosphate (R08575, EC 2.2.1.2). Catalysed by transaldolase: Dtur_0485.
(3) Sedoheptulose 7-phosphate + D-Glyceraldehyde 3-phosphate <=> D-Ribose 5-phosphate + D-Xylulose 5-phosphate (R01641, EC 2.2.1.1). Catalysed by transketolase: Dtur_0183.
(4) D-Xylulose 5-phosphate <=> D-Ribulose 5-phosphate. D-Ribulose 5-phosphate <=> D-Xylulose 5-phosphate (R01529, EC 5.1.3.1). Catalysed by ribulose-phosphate 3-epimerase: Dtur_1434.
(5) D-Ribulose 5-phosphate <=> D-Ribose 5-phosphate. D-Ribose 5-phosphate <=> D-Ribulose 5-phosphate (R01056, EC 5.3.1.6). Catalysed by ribose 5-phosphate isomerase B: Dtur_0809.

[C1-unit interconversion, prokaryotes (module M00140, complete in this genome)]
(1) Tetrahydrofolate <=> 5,10-Methylenetetrahydrofolate. 5,10-Methylenetetrahydrofolate + Glycine + H2O <=> Tetrahydrofolate + L-Serine (R00945, EC 2.1.2.1). Catalysed by glycine hydroxymethyltransferase: Dtur_0810.
(2) 5,10-Methylenetetrahydrofolate <=> 5,10-Methenyltetrahydrofolate. 5,10-Methylenetetrahydrofolate + NADP+ <=> 5,10-Methenyltetrahydrofolate + NADPH (R01220, EC 1.5.1.5). Catalysed by methylenetetrahydrofolate dehydrogenase (NADP+) / methenyltetrahydrofolate cyclohydrolase: Dtur_1636.
(3) 5,10-Methenyltetrahydrofolate <=> 10-Formyltetrahydrofolate. 5,10-Methenyltetrahydrofolate + H2O <=> 10-Formyltetrahydrofolate + H+ (R01655, EC 3.5.4.9). Catalysed by methylenetetrahydrofolate dehydrogenase (NADP+) / methenyltetrahydrofolate cyclohydrolase: Dtur_1636; methenyltetrahydrofolate cyclohydrolase: Dtur_0698.
(4) 10-Formyltetrahydrofolate <=> Tetrahydrofolate. Tetrahydrofolate + Formate + ATP <=> ADP + Orthophosphate + 10-Formyltetrahydrofolate (R00943, EC 6.3.4.3). Catalysed by formate--tetrahydrofolate ligase: Dtur_1637.

[Glycine cleavage system (module M00621, complete in this genome)]
(1) Glycine + Lipoylprotein <=> [Protein]-S8-aminomethyldihydrolipoyllysine + CO2 (R03425, EC 1.4.4.2). Catalysed by glycine cleavage system P protein (glycine dehydrogenase) subunit 1: Dtur_1517; glycine cleavage system P protein (glycine dehydrogenase) subunit 2: Dtur_1518.
(2) [Protein]-S8-aminomethyldihydrolipoyllysine + Tetrahydrofolate <=> Dihydrolipoylprotein + 5,10-Methylenetetrahydrofolate + Ammonia (R04125, EC 2.1.2.10). Catalysed by glycine cleavage system T protein (aminomethyltransferase): Dtur_1515.
(3) Dihydrolipoylprotein <=> Lipoylprotein. Dihydrolipoylprotein + NAD+ <=> Lipoylprotein + NADH + H+ (R03815, EC 1.8.1.4). Catalysed by dihydrolipoyl dehydrogenase: Dtur_0515.
